One subsystem of AGORA2 Bacillus thuringiensis Bt407, a genome-scale metabolic model of Bacillus thuringiensis Bt407, version 2.01: 9 reactions and 15 genes.

- 5-amino-1-(5-phospho-D-ribosyl)imidazole-4-carboxylate + proton => 5-amino-1-(5-phospho-D-ribosyl)imidazole + Carbon dioxide in the cytosol. 5aizc decarboxylase (EC 4.1.1.21), encoded by (BTB_RS01675 and BTB_RS01680) or BTB_RS01680 or BTB_RS01675. MetaNetX MNXR81638.
- Adenosine + Water => Adenine + D-ribose in the cytosol. adenosine hydrolase (EC 3.2.2.8), encoded by BTB_RS11860 or BTB_RS17800 or BTB_RS14755 or BTB_RS13665 or BTB_RS19165 or BTB_RS26170. MetaNetX MNXR68287.
- 2-deoxyadenosine + hydrogenphosphate <=> 2-Deoxy-D-ribose 1-phosphate + Adenine in the cytosol. Purine-Nucleoside Phosphorylase (Deoxyadenosine) (EC 2.4.2.1), encoded by BTB_RS25075 or BTB_RS07425 or BTB_RS20745. Rhea 27745; KEGG R02557; MetaNetX MNXR103344.
- Deoxyguanosine + hydrogenphosphate <=> 2-Deoxy-D-ribose 1-phosphate + Guanine in the cytosol. Purine-Nucleoside Phosphorylase (Deoxyguanosine) (EC 2.4.2.1, 2.4.2.4), encoded by BTB_RS25075 or BTB_RS07425 or BTB_RS20745. Rhea 27741; KEGG R01969; MetaNetX MNXR103346.
- Deoxyinosine + hydrogenphosphate <=> 2-Deoxy-D-ribose 1-phosphate + Hypoxanthine in the cytosol. Purine-Nucleoside Phosphorylase (Deoxyinosine) (EC 2.4.2.1, 2.4.2.4), encoded by BTB_RS20745 or BTB_RS07425 or BTB_RS25075. Rhea 27753; KEGG R02748; MetaNetX MNXR103348.
- Inosine + hydrogenphosphate <=> Hypoxanthine + alpha-D-Ribose 1-phosphate in the cytosol. Purine-Nucleoside Phosphorylase (Inosine) (EC 2.4.2.1, 2.4.2.15), encoded by BTB_RS20745 or BTB_RS25075 or BTB_RS07425. Rhea 27649; KEGG R01863; MetaNetX MNXR103347.
- Guanosine + hydrogenphosphate <=> Guanine + alpha-D-Ribose 1-phosphate in the cytosol. Purine-Nucleoside Phosphorylase (Guanosine) (EC 2.4.2.1, 2.4.2.15), encoded by BTB_RS07425 or BTB_RS25075 or BTB_RS20745. Rhea 13236; KEGG R02147; MetaNetX MNXR103345.
- Water + IMP => Inosine + hydrogenphosphate in the cytosol. 5-Nucleotidase (IMP) (EC 3.1.3.5, 3.1.3.99), encoded by BTB_RS20815. Rhea 27721; KEGG R01126; MetaNetX MNXR102030.
- 5-Phospho-alpha-D-ribose 1-diphosphate + Xanthine => Diphosphate + Xanthosine 5-phosphate in the cytosol. xanthine phosphoribosyltransferase (EC 2.4.2.22, 2.4.2.8), encoded by (BTB_RS00360 or BTB_RS24480) or BTB_RS07930. KEGG R02142; MetaNetX MNXR105243.

Subsystem: Purine catabolism